Cysteine Metabolism in Pseudomonas putida KT2440
Subsystem of m9-EX_glc_e:7.44Context_Model (extrevaro/e-merlin), a genome-scale metabolic model of Pseudomonas putida KT2440. It holds 8 reactions and 14 genes.
The model file names no subsystems; reactions are grouped by the subsystem or pathway that their identifiers have in BiGG, VMH, KEGG or MetaCyc, so a group may be only a fragment of its pathway.

reaction | equation | compartment | EC | gene rule | PMID
AMPTASECG: Alanyl aminopeptidase (cys-gly) | Cys Gly C5H10N2O3S + H2O → L-Cysteine + Glycine | cytosol | 3.4.11.1, 3.4.11.2, 3.4.11.23 | PP_0980 or PP_2017 | -
CYSSADS: L-cysteine sulfinic acid desulfurase | 3-Sulfino-L-alanine + 2 H+ → L-Alanine + Sulfur dioxide | cytosol | 4.1.1.12, 4.4.1.1 | PP_1529 | -
SERAT_copy1: Serine O-acetyltransferase | Acetyl-CoA + L-Serine ⇌ O-Acetyl-L-serine + CoA | cytosol | 2.3.1.30 | PP_0228 or PP_0840 | -
CYSS: Cysteine synthase | O-Acetyl-L-serine + Hydrogen sulfide → Acetate + L-Cysteine + H+ | cytosol | 2.5.1.47, 2.5.1.65 | PP_1654 or PP_4571 | -
SULR: Sulfite reductase (NADPH2) | 5 H+ + 3 NADPH + Sulfite → 3 H2O + Hydrogen sulfide + 3 NADP+ | cytosol | 1.8.1.2 | PP_0860 and PP_2371 | -
SERAT_copy2: Serine O-acetyltransferase | Acetyl-CoA + L-Serine → O-Acetyl-L-serine + CoA | cytosol | 2.3.1.30 | PP_0228 or PP_0840 or PP_1110 or PP_3136 | -
ADSK: Adenylyl-sulfate kinase | Adenosine 5'-phosphosulfate + ATP C10H12N5O13P3 → ADP C10H12N5O10P2 + H+ + 3'-Phosphoadenylyl sulfate | cytosol | 2.7.1.25 | PP_1303 and PP_1304 | -
BPNT: 3',5'-bisphosphate nucleotidase | H2O + Adenosine 3',5'-bisphosphate → AMP C10H12N5O7P + Phosphate | cytosol | 3.1.3.7, 3.1.3.97 | PP_0261 | -